Nucleotide Salvage Pathway in an organism or community that the file does not name
Subsystem of pseudomonas_carveme (bnsb-lab-iith/NAViFluX), a genome-scale metabolic model of an organism or community that the file does not name. It holds 107 reactions and 104 genes.
The model file names no subsystems; reactions are grouped by the subsystem or pathway that their identifiers have in BiGG, VMH, KEGG or MetaCyc, so a group may be only a fragment of its pathway.

1. 3'-nucleotidase (UMP) (periplasm) (3NTD2pp), EC 3.1.3.6
   3 UMP + H2O → Phosphate + Uridine  (periplasm)
   Genes: NP_251986.1

2. 3'-nucleotidase (CMP) (periplasm) (3NTD4pp), EC 3.1.3.6
   3 CMP + H2O → Cytidine + Phosphate  (periplasm)
   Genes: NP_251986.1

3. 3'-nucleotidase (AMP) (periplasm) (3NTD7pp), EC 3.1.3.6
   3 AMP + H2O → Adenosine + Phosphate  (periplasm)
   Genes: NP_251986.1

4. 3'-nucleotidase (GMP) (periplasm) (3NTD9pp), EC 3.1.3.6
   Guanosine 3 phosphate + H2O → Guanosine + Phosphate  (periplasm)
   Genes: NP_251986.1

5. Adenylate kinase (ADK1), EC 2.7.4.3
   AMP + ATP ⇌ 2 ADP  (cytosol)
   Genes: NP_252376.1

6. Adentylate kinase (GTP) (ADK3), EC 2.7.4.10, 2.7.4.4
   AMP + GTP ⇌ ADP + GDP  (cytosol)
   Genes: NP_252376.1

7. Adenylate cyclase (ADNCYC), EC 4.6.1.1
   ATP → CAMP + Diphosphate  (cytosol)
   Genes: NP_249224.1 or NP_251907.1 or NP_253959.1

8. 3',5'-cyclic-nucleotide phosphodiesterase (PDE1), EC 3.1.4.17, 3.1.4.53
   CAMP + H2O → AMP + H+  (cytosol)
   Genes: NP_252636.1 or NP_253656.1

9. ADPribose diphosphatase (ADPRDP), EC 3.6.1.13
   ADPribose + H2O → AMP + 2 H+ + Alpha-D-Ribose 5-phosphate  (cytosol)
   Genes: NP_249681.1 or NP_251459.1 or NP_251870.1 or NP_253658.1 or NP_253863.1

10. AMP nucleosidase (AMPN), EC 3.2.2.4
   AMP + H2O → Adenine + Alpha-D-Ribose 5-phosphate  (cytosol)
   Genes: NP_252659.1

11. Adenine deaminase (ADD), EC 3.5.4.2
   Adenine + H2O + H+ → Hypoxanthine + Ammonium  (cytosol)
   Genes: NP_248838.1

12. Hypoxanthine dehydrogenase (HXAND), EC 1.17.1.4
   H2O + Hypoxanthine + Nicotinamide adenine dinucleotide → H+ + Nicotinamide adenine dinucleotide - reduced + Xanthine  (cytosol)
   Genes: NP_250621.1 or NP_250623.1 or NP_253308.1 or NP_253310.1 or (NP_250214.1 and NP_250215.1) or (NP_250622.1 and NP_250623.1)

13. Xanthine dehydrogenase (XAND), EC 1.17.1.4
   H2O + Nicotinamide adenine dinucleotide + Xanthine → H+ + Nicotinamide adenine dinucleotide - reduced + Urate  (cytosol)
   Genes: NP_249236.1 or NP_250621.1 or NP_250623.1 or NP_253308.1 or (NP_250214.1 and NP_250215.1) or (NP_250622.1 and NP_250623.1)

14. Xanthine phosphoribosyltransferase (XPPT), EC 2.4.2.22, 2.4.2.8
   5-Phospho-alpha-D-ribose 1-diphosphate + Xanthine → Diphosphate + Xanthosine 5'-phosphate  (cytosol)
   Genes: NP_253334.1 or NP_253985.1

15. 5'-nucleotidase (XMP) (NTD10), EC 3.1.3.5
   H2O + Xanthosine 5'-phosphate → Phosphate + Xanthosine  (cytosol)
   Genes: NP_252315.1

16. Xanthosine hydrolase (XTSNH), EC 3.2.2.1
   H2O + Xanthosine → D-Ribose + Xanthine  (cytosol)
   Genes: NP_248833.2

17. Hypoxanthine phosphoribosyltransferase (Hypoxanthine) (HXPRT), EC 2.4.2.8
   Hypoxanthine + 5-Phospho-alpha-D-ribose 1-diphosphate → IMP + Diphosphate  (cytosol)
   Genes: NP_253334.1

18. 5'-nucleotidase (IMP) (NTD11), EC 3.1.3.5, 3.1.3.99
   H2O + IMP → Inosine + Phosphate  (cytosol)
   Genes: NP_252315.1 or NP_253864.1

19. Inosine hydrolase (INSH), EC 3.2.2.1, 3.2.2.2, 3.2.2.8
   H2O + Inosine → Hypoxanthine + D-Ribose  (cytosol)
   Genes: NP_248833.2

20. Adenine phosphoribosyltransferase (ADPT), EC 2.4.2.7, 2.4.2.8
   Adenine + 5-Phospho-alpha-D-ribose 1-diphosphate → AMP + Diphosphate  (cytosol)
   Genes: NP_250234.1

21. Purine-nucleoside phosphorylase (Adenosine) (PUNP1), EC 2.4.2.1
   Adenosine + Phosphate ⇌ Adenine + Alpha-D-Ribose 1-phosphate  (cytosol)
   Genes: NP_249003.1

22. Ap4A synthetase (AP4AS), EC 2.7.7
   2 ATP + H+ → P1,P4-Bis(5'-adenosyl) tetraphosphate + Diphosphate  (cytosol)
   Genes: NP_252390.1

23. Ap4A hydrolase (AP4AH), EC 3.6.1.41
   P1,P4-Bis(5'-adenosyl) tetraphosphate + H2O → 2 ADP + 2 H+  (cytosol)
   Genes: NP_249281.1 or NP_251777.1 or NP_251985.1

24. ATP amine hydrolysis (spontaneous) (ATPHs), EC 3.5.4.17, 3.5.4.18
   ATP + H2O + H+ → ITP + Ammonium  (cytosol)
   Genes: none (spontaneous)

25. Adentylate kinase (ITP) (ADK4)
   AMP + ITP ⇌ ADP + IDP  (cytosol)
   Genes: NP_252376.1

26. Nucleoside-triphosphatase (ITP) (NTP10), EC 3.6.1.5
   H2O + ITP → H+ + IDP + Phosphate  (cytosol)
   Genes: NP_253639.1

27. Nucleoside triphosphate pyrophosphorylase (itp) (NTPP9), EC 3.6.1.-, 3.6.1.8, 3.6.1.9
   H2O + ITP → H+ + IMP + Diphosphate  (cytosol)
   Genes: NP_249078.1

28. Cytosine deaminase (CSND), EC 3.5.4.1
   Cytosine + H2O + H+ → Ammonium + Uracil  (cytosol)
   Genes: NP_249128.1 or NP_252456.1

29. Uracil phosphoribosyltransferase (UPPRT), EC 2.4.2.9
   5-Phospho-alpha-D-ribose 1-diphosphate + Uracil → Diphosphate + UMP  (cytosol)
   Genes: NP_249094.1 or NP_253335.1

30. 5'-nucleotidase (UMP) (NTD2), EC 3.1.3.5
   H2O + UMP → Phosphate + Uridine  (cytosol)
   Genes: NP_252315.1 or NP_252575.1

31. UMP kinase (UMPK), EC 2.7.4.14, 2.7.4.22, 2.7.4.4
   ATP + UMP ⇌ ADP + UDP  (cytosol)
   Genes: NP_251853.1 or NP_252344.1

32. Cytidylate kinase (CMP) (CYTK1), EC 2.7.4.14, 2.7.4.25
   ATP + CMP ⇌ ADP + CDP  (cytosol)
   Genes: NP_251853.1

33. CDP phosphohydrolase (CDPPH), EC 3.6.1.5, 3.6.1.6
   CDP + H2O → CMP + H+ + Phosphate  (cytosol)
   Genes: NP_253822.1

34. Nucleoside-diphosphate kinase (ATP:CDP) (NDPK3), EC 2.7.4.6
   ATP + CDP ⇌ ADP + CTP  (cytosol)
   Genes: NP_252376.1 or NP_252496.1

35. Nucleoside-triphosphatase (CTP) (NTP5), EC 3.6.1.15, 3.6.1.5
   CTP + H2O → CDP + H+ + Phosphate  (cytosol)
   Genes: NP_253639.1 or NP_254021.1

36. Ribonucleoside-diphosphate reductase (CDP) (RNDR3), EC 1.17.4.1
   CDP + Reduced thioredoxin → DCDP + H2O + Oxidized thioredoxin  (cytosol)
   Genes: NP_249846.1 or NP_251167.1 or NP_251384.1 or NP_253927.1 or NP_254184.1 or (NP_249846.1 and NP_249847.1 and NP_251167.1) or (NP_249846.1 and NP_249847.1 and NP_252750.1) or (NP_249846.1 and NP_249847.1 and NP_253927.1)

37. Cytidylate kinase (dCMP) (CYTK2), EC 2.7.4.13, 2.7.4.14, 2.7.4.25
   ATP + DCMP ⇌ ADP + DCDP  (cytosol)
   Genes: NP_251853.1

38. Nucleoside-diphosphate kinase (ATP:dCDP) (NDPK7), EC 2.7.4.6
   ATP + DCDP ⇌ ADP + DCTP  (cytosol)
   Genes: NP_252376.1 or NP_252496.1

39. DCTP deaminase (DCTPD), EC 3.5.4.13
   DCTP + H2O + H+ → DUTP + Ammonium  (cytosol)
   Genes: NP_252170.1

40. DUTP diphosphatase (DUTPDP), EC 3.6.1.-, 3.6.1.23, 3.6.1.9
   DUTP + H2O → DUMP + H+ + Diphosphate  (cytosol)
   Genes: NP_254008.1

41. 5'-nucleotidase (dUMP) (NTD1), EC 3.1.3.5, 3.1.3.89
   DUMP + H2O → Deoxyuridine + Phosphate  (cytosol)
   Genes: NP_252315.1 or NP_252575.1

42. Deoxyuridine kinase (ATP:Deoxyuridine) (DURIK1), EC 2.7.1.145, 2.7.1.21
   ATP + Deoxyuridine → ADP + DUMP + H+  (cytosol)

43. Thymidylate synthase (TMDS), EC 2.1.1.45
   DUMP + 5,10-Methylenetetrahydrofolate → 7,8-Dihydrofolate + DTMP  (cytosol)
   Genes: NP_249033.1

44. DTMP kinase (DTMPK), EC 2.7.4.12, 2.7.4.13, 2.7.4.9
   ATP + DTMP ⇌ ADP + DTDP  (cytosol)
   Genes: NP_251652.1

45. Nucleoside-diphosphate kinase (ATP:dTDP) (NDPK4), EC 2.7.4.6
   ATP + DTDP ⇌ ADP + DTTP  (cytosol)
   Genes: NP_252376.1 or NP_252496.1

46. Nucleoside triphosphate pyrophosphorylase (dttp) (NTPP7), EC 3.6.1.19, 3.6.1.9
   DTTP + H2O → DTMP + H+ + Diphosphate  (cytosol)
   Genes: NP_249626.1 or NP_251662.1 or NP_253168.1 or NP_253477.1

47. 5'-nucleotidase (dTMP) (NTD5), EC 3.1.3.35, 3.1.3.5, 3.1.3.89
   DTMP + H2O → Phosphate + Thymidine  (cytosol)
   Genes: NP_252315.1 or NP_252575.1

48. Uridylate kinase (dUMP) (URIDK2r), EC 2.7.4.13, 2.7.4.4, 2.7.4.9
   ATP + DUMP ⇌ ADP + DUDP  (cytosol)
   Genes: NP_251652.1 or NP_252344.1

49. Nucleoside-diphosphate kinase (ATP:dUDP) (NDPK6), EC 2.7.4.6
   ATP + DUDP ⇌ ADP + DUTP  (cytosol)
   Genes: NP_252376.1 or NP_252496.1

50. Nucleoside triphosphate pyrophosphorylase (dctp) (NTPP3), EC 3.6.1.12, 3.6.1.65, 3.6.1.9
   DCTP + H2O → DCMP + H+ + Diphosphate  (cytosol)
   Genes: NP_249626.1 or NP_252160.1 or NP_253477.1

51. 5'-nucleotidase (dCMP) (NTD3), EC 3.1.3.5, 3.1.3.89
   DCMP + H2O → Deoxycytidine + Phosphate  (cytosol)
   Genes: NP_252315.1

52. Ribonucleoside-diphosphate reductase (CDP) (glutaredoxin) (RNDR3b)
   CDP + Glutaredoxin (reduced) → DCDP + Glutaredoxin (oxidized) + H2O  (cytosol)
   Genes: NP_252223.1

53. Nucleoside triphosphate pyrophosphorylase (ctp) (NTPP4), EC 3.6.1.65, 3.6.1.8, 3.6.1.9
   CTP + H2O → CMP + H+ + Diphosphate  (cytosol)
   Genes: NP_249626.1 or NP_252160.1

54. Ribonucleoside triphosphate reductase  CTP (RNTR3), EC 1.17.4.2
   CTP + Reduced thioredoxin → DCTP + H2O + Oxidized thioredoxin  (cytosol)
   Genes: NP_250610.1 or NP_251384.1

55. Diguanylate cyclase (DGUNC)
   2 GTP → Cyclic diguanosine monophosphate + 2 Diphosphate  (cytosol)
   Genes: NP_248859.1 or NP_248976.1 or NP_249266.1 or NP_249790.1 or NP_250762.1 or NP_251476.1 or NP_251560.1 or NP_251867.1 or NP_253530.1 or NP_253616.1 or NP_253669.2 or NP_253704.1 or NP_254129.1

56. GTP amine hydrolysis (spontaneous) (GTPHs)
   GTP + H2O + H+ → Ammonium + XTP  (cytosol)
   Genes: none (spontaneous)

57. Nucleoside triphosphate pyrophosphorylase (xtp) (NTPP11), EC 3.6.1.-, 3.6.1.66
   H2O + XTP → H+ + Diphosphate + Xanthosine 5'-phosphate  (cytosol)
   Genes: NP_249078.1

58. Guanylate cyclase (GUACYC), EC 4.6.1.1, 4.6.1.2
   GTP → 3',5'-Cyclic GMP + Diphosphate  (cytosol)
   Genes: NP_249029.1 or NP_249811.1 or NP_250124.1 or NP_250418.1 or NP_251907.1 or NP_252391.1 or NP_254174.1

59. 3',5'-cyclic-nucleotide phosphodiesterase (PDE4), EC 3.1.4.17, 3.1.4.35
   3',5'-Cyclic GMP + H2O → GMP + H+  (cytosol)
   Genes: NP_249552.1 or NP_252001.1 or NP_252514.1 or NP_253057.1

60. Guanylate kinase (GMP:ATP) (GK1), EC 2.7.4.8
   ATP + GMP ⇌ ADP + GDP  (cytosol)
   Genes: NP_254023.1

61. 5'-nucleotidase (GMP) (NTD9), EC 3.1.3.5
   GMP + H2O → Guanosine + Phosphate  (cytosol)
   Genes: NP_252315.1 or NP_253864.1

62. Linear diguanylate phosphodiesterase (LDGUNPD)
   5-Phosphoguanylyl(3->5)guanosine + H2O → 2 GMP + H+  (cytosol)

63. Nucleoside diphosphatase  GDP (NDP3), EC 3.6.1.42, 3.6.1.5, 3.6.1.6
   GDP + H2O → GMP + H+ + Phosphate  (cytosol)
   Genes: NP_251315.1 or NP_253822.1

64. Nucleoside diphosphatase  UDP (NDP7), EC 3.1.3.2, 3.6.1.5, 3.6.1.6, 3.6.1.9
   H2O + UDP → H+ + Phosphate + UMP  (cytosol)
   Genes: NP_253822.1

65. Nucleoside-diphosphate kinase (ATP:GDP) (NDPK1), EC 2.7.4.6
   ATP + GDP ⇌ ADP + GTP  (cytosol)
   Genes: NP_252376.1 or NP_252496.1

66. Nucleoside-diphosphate kinase (ATP:UDP) (NDPK2), EC 2.7.4.6
   ATP + UDP ⇌ ADP + UTP  (cytosol)
   Genes: NP_252376.1 or NP_252496.1

67. Nucleoside triphosphate pyrophosphorylase (utp) (NTPP8), EC 3.6.1.8, 3.6.1.9
   H2O + UTP → H+ + Diphosphate + UMP  (cytosol)
   Genes: NP_249626.1 or NP_251662.1 or NP_253168.1

68. Ribonucleoside triphosphate reductase  UTP (RNTR4), EC 1.17.4.2
   Reduced thioredoxin + UTP → DUTP + H2O + Oxidized thioredoxin  (cytosol)
   Genes: NP_250610.1 or NP_251384.1

69. Nicotinate-nucleotide adenylyltransferase (NNATr), EC 2.7.7.1, 2.7.7.18
   ATP + H+ + Nicotinate D-ribonucleotide ⇌ Deamino-NAD+ + Diphosphate  (cytosol)
   Genes: NP_252695.1 or NP_253604.1

70. 5'-nucleotidase (UMP) (NTD2pp), EC 3.1.3.5
   H2O + UMP → Phosphate + Uridine  (periplasm)
   Genes: NP_251986.1

71. 5'-nucleotidase (CMP) (NTD4), EC 3.1.3.5, 3.1.3.91
   CMP + H2O → Cytidine + Phosphate  (cytosol)
   Genes: NP_252315.1

72. 5'-nucleotidase (CMP) (NTD4pp), EC 3.1.3.5, 3.1.3.91
   CMP + H2O → Cytidine + Phosphate  (periplasm)
   Genes: NP_251986.1

73. 5'-nucleotidase (AMP) (NTD7), EC 3.1.3.5
   AMP + H2O → Adenosine + Phosphate  (cytosol)
   Genes: NP_252315.1 or NP_253864.1

74. Adenosine deaminase (ADA), EC 3.5.4.4
   Adenosine + H2O + H+ → Inosine + Ammonium  (cytosol)
   Genes: NP_248838.1

75. Adenosine kinase (ADNK1), EC 2.7.1.20, 2.7.1.74
   Adenosine + ATP → ADP + AMP + H+  (cytosol)
   Genes: NP_252376.1

76. 5'-nucleotidase (AMP) (NTD7pp), EC 3.1.3.5
   AMP + H2O → Adenosine + Phosphate  (periplasm)
   Genes: NP_251986.1

77. 5'-nucleotidase (GMP) (NTD9pp), EC 3.1.3.5
   GMP + H2O → Guanosine + Phosphate  (periplasm)
   Genes: NP_251986.1

78. Nucleoside-triphosphatase (GTP) (NTP3), EC 3.6.1.15, 3.6.1.5, 3.6.5.1, 3.6.5.2, 3.6.5.3, 3.6.5.4, 3.6.5.5, 3.6.5.6
   GTP + H2O → GDP + H+ + Phosphate  (cytosol)
   Genes: NP_250761.1 or NP_253256.1 or NP_253294.1 or NP_253495.1 or NP_253630.1 or NP_253639.1 or (NP_250761.1 and NP_252592.1 and NP_252955.1)

79. Nucleoside triphosphate pyrophosphorylase (gtp) (NTPP2), EC 3.6.1.-, 3.6.1.8, 3.6.1.9
   GTP + H2O → GMP + H+ + Diphosphate  (cytosol)
   Genes: NP_249626.1 or NP_252160.1 or NP_253090.1

80. Nucleoside triphosphate pyrophosphorylase (atp) (NTPP6), EC 3.6.1.8, 3.6.1.9
   ATP + H2O → AMP + H+ + Diphosphate  (cytosol)
   Genes: NP_249626.1 or NP_250616.1

81. Nucleoside triphosphate tripolyhydrolase (NTPTP2)
   GTP + H2O → Guanosine + Inorganic triphosphate  (cytosol)
   Genes: NP_249815.1 or NP_251733.1

82. Pyruvate kinase(2) (PYK2), EC 2.7.1.40
   H+ + Phosphoenolpyruvate + UDP → Pyruvate + UTP  (cytosol)

83. Ribonucleoside-diphosphate reductase (ADP) (RNDR1), EC 1.17.4.1
   ADP + Reduced thioredoxin → DADP + H2O + Oxidized thioredoxin  (cytosol)
   Genes: NP_249846.1 or NP_251167.1 or NP_251384.1 or NP_253927.1 or NP_254184.1 or (NP_249846.1 and NP_249847.1 and NP_251167.1) or (NP_249846.1 and NP_249847.1 and NP_252750.1) or (NP_249846.1 and NP_249847.1 and NP_253927.1)

84. Deoxyadenylate kinase (DADK), EC 2.7.4.11, 2.7.4.13, 2.7.4.3
   ATP + DAMP ⇌ ADP + DADP  (cytosol)
   Genes: NP_252376.1

85. Nucleoside-diphosphate kinase (ATP:dADP) (NDPK8), EC 2.7.4.6
   ATP + DADP ⇌ ADP + DATP  (cytosol)
   Genes: NP_252376.1 or NP_252496.1

86. DATP amine hydrolysis (spontaneous) (DATPHs)
   DATP + H2O + H+ → DITP(4-) + Ammonium  (cytosol)
   Genes: none (spontaneous)

87. Nucleoside-triphosphatase (dITP) (NTP11)
   DITP(4-) + H2O → DIDP; 2'-deoxyinosine-5'-diphosphate(3-) + H+ + Phosphate  (cytosol)

88. Nucleoside triphosphate pyrophosphorylase (ditp) (NTPP10), EC 3.6.1.-, 3.6.1.66
   DITP(4-) + H2O → DIMP C10H12N4O7P + H+ + Diphosphate  (cytosol)
   Genes: NP_249078.1

89. 5'-nucleotidase (dIMP) (NTD12)
   DIMP C10H12N4O7P + H2O → Deoxyinosine + Phosphate  (cytosol)
   Genes: NP_252315.1 or NP_253864.1

90. Nucleoside triphosphate pyrophosphorylase (datp) (NTPP5), EC 3.6.1.19, 3.6.1.9
   DATP + H2O → DAMP + H+ + Diphosphate  (cytosol)
   Genes: NP_249626.1 or NP_253477.1

91. 5'-nucleotidase (dAMP) (NTD6), EC 3.1.3.5, 3.1.3.89
   DAMP + H2O → Deoxyadenosine + Phosphate  (cytosol)
   Genes: NP_252315.1

92. Deoxyadenosine deaminase (DADA), EC 3.5.4.4
   Deoxyadenosine + H2O + H+ → Deoxyinosine + Ammonium  (cytosol)
   Genes: NP_248838.1

93. Ribonucleoside-diphosphate reductase (ADP) (glutaredoxin) (RNDR1b)
   ADP + Glutaredoxin (reduced) → DADP + Glutaredoxin (oxidized) + H2O  (cytosol)
   Genes: NP_252223.1

94. Ribonucleoside-diphosphate reductase (GDP) (RNDR2), EC 1.17.4.1
   GDP + Reduced thioredoxin → DGDP + H2O + Oxidized thioredoxin  (cytosol)
   Genes: NP_249846.1 or NP_251167.1 or NP_251384.1 or NP_253927.1 or NP_254184.1 or (NP_249846.1 and NP_249847.1 and NP_251167.1) or (NP_249846.1 and NP_249847.1 and NP_252750.1) or (NP_249846.1 and NP_249847.1 and NP_253927.1)

95. Deoxyguanylate kinase (dGMP:ATP) (DGK1), EC 2.7.4.12, 2.7.4.13, 2.7.4.8
   ATP + DGMP ⇌ ADP + DGDP  (cytosol)
   Genes: NP_254023.1

96. Nucleoside-diphosphate kinase (ATP:dGDP) (NDPK5), EC 2.7.4.6
   ATP + DGDP ⇌ ADP + DGTP  (cytosol)
   Genes: NP_252376.1 or NP_252496.1

97. Nucleoside triphosphate pyrophosphorylase (dgtp) (NTPP1), EC 3.6.1.-, 3.6.1.19, 3.6.1.9
   DGTP + H2O → DGMP + H+ + Diphosphate  (cytosol)
   Genes: NP_249626.1 or NP_252160.1 or NP_253090.1

98. 5'-nucleotidase (dGMP) (NTD8), EC 3.1.3.5, 3.1.3.89
   DGMP + H2O → Deoxyguanosine + Phosphate  (cytosol)
   Genes: NP_252315.1 or NP_253864.1

99. Purine-nucleoside phosphorylase (Deoxyguanosine) (PUNP4), EC 2.4.2.1, 2.4.2.4
   Deoxyguanosine + Phosphate ⇌ 2-Deoxy-D-ribose 1-phosphate + Guanine  (cytosol)

100. Guanine deaminase (GUAD), EC 3.5.4.3
   Guanine + H2O + H+ → Ammonium + Xanthine  (cytosol)
   Genes: NP_250212.1 or NP_251138.1 or NP_251189.1

101. Guanine phosphoribosyltransferase (GUAPRT), EC 2.4.2.22, 2.4.2.7, 2.4.2.8
   Guanine + 5-Phospho-alpha-D-ribose 1-diphosphate → GMP + Diphosphate  (cytosol)
   Genes: NP_253334.1

102. Nucleoside triphosphate tripolyhydrolase (NTPTP1), EC 3.1.5.1
   DGTP + H2O → Deoxyguanosine + Inorganic triphosphate  (cytosol)
   Genes: NP_249815.1 or NP_251733.1

103. Ribonucleoside-diphosphate reductase (GDP) (glutaredoxin) (RNDR2b)
   GDP + Glutaredoxin (reduced) → DGDP + Glutaredoxin (oxidized) + H2O  (cytosol)
   Genes: NP_252223.1

104. Ribonucleoside-diphosphate reductase (UDP) (RNDR4), EC 1.17.4.1
   Reduced thioredoxin + UDP → DUDP + H2O + Oxidized thioredoxin  (cytosol)
   Genes: NP_249846.1 or NP_251167.1 or NP_251384.1 or NP_253927.1 or NP_254184.1 or (NP_249846.1 and NP_249847.1 and NP_251167.1) or (NP_249846.1 and NP_249847.1 and NP_252750.1) or (NP_249846.1 and NP_249847.1 and NP_253927.1)

105. Ribonucleoside-diphosphate reductase (UDP) (glutaredoxin) (RNDR4b)
   Glutaredoxin (reduced) + UDP → DUDP + Glutaredoxin (oxidized) + H2O  (cytosol)
   Genes: NP_252223.1

106. Ribonucleoside triphosphate reductase  ATP (RNTR1), EC 1.17.4.2
   ATP + Reduced thioredoxin → DATP + H2O + Oxidized thioredoxin  (cytosol)
   Genes: NP_250610.1 or NP_251384.1

107. Ribonucleoside triphosphate reductase  GTP (RNTR2), EC 1.17.4.2
   GTP + Reduced thioredoxin → DGTP + H2O + Oxidized thioredoxin  (cytosol)
   Genes: NP_250610.1 or NP_251384.1

Genes: NP_251986.1, NP_248838.1, NP_252376.1, NP_249224.1, NP_251907.1, NP_253959.1, NP_249681.1, NP_251459.1, NP_251870.1, NP_253658.1, NP_253863.1, NP_250234.1, NP_252659.1, NP_249281.1, NP_251777.1, NP_251985.1, NP_252390.1, NP_253822.1, NP_249128.1, NP_252456.1, NP_251853.1, NP_252170.1, NP_254023.1, NP_248859.1, NP_248976.1, NP_249266.1, NP_249790.1, NP_250762.1, NP_251476.1, NP_251560.1, NP_251867.1, NP_253530.1, NP_253616.1, NP_253669.2, NP_253704.1, NP_254129.1, NP_251652.1, NP_254008.1, NP_249029.1, NP_249811.1, NP_250124.1, NP_250418.1, NP_252391.1, NP_254174.1, NP_250212.1, NP_251138.1, NP_251189.1, NP_253334.1, NP_250621.1, NP_250623.1, NP_253308.1, NP_253310.1, NP_250214.1, NP_250215.1, NP_250622.1, NP_248833.2, NP_251315.1, NP_252496.1, NP_252695.1, NP_253604.1, NP_252315.1, NP_252575.1, NP_253864.1, NP_253639.1, NP_250761.1, NP_253256.1, NP_253294.1, NP_253495.1, NP_253630.1, NP_252592.1, NP_252955.1, NP_254021.1, NP_249626.1, NP_252160.1, NP_253090.1, NP_249078.1, NP_253477.1, NP_250616.1, NP_251662.1, NP_253168.1, NP_249815.1, NP_251733.1, NP_252636.1, NP_253656.1, NP_249552.1, NP_252001.1, NP_252514.1, NP_253057.1, NP_249003.1, NP_249846.1, NP_251167.1, NP_251384.1, NP_253927.1, NP_254184.1, NP_249847.1, NP_252750.1, NP_252223.1, NP_250610.1, NP_249033.1, NP_252344.1, NP_249094.1, NP_253335.1, NP_249236.1, NP_253985.1